Glycine, serine and threonine metabolism in Latilactobacillus curvatus JCM 1096 = DSM 20019
Subsystem of Lactobacillus curvatus JCM 1096 = DSM 20019 (Tjmoutinho/Lactobacillus), a genome-scale metabolic model of Latilactobacillus curvatus JCM 1096 = DSM 20019. It holds 10 reactions and 10 genes.
The model file names no subsystems; reactions are grouped by the subsystem or pathway that their identifiers have in BiGG, VMH, KEGG or MetaCyc, so a group may be only a fragment of its pathway.

1. ATP:(R)-glycerate 3-phosphotransferase, EC 2.7.1.31
   ATP + Glycerate ⇌ ADP + H+ + 3-Phosphoglycerate  (cytosol)
   Genes: 1293592_._5_._peg_._1385

2. 3-Phospho-D-glycerate:NAD+ 2-oxidoreductase, EC 1.1.1.95
   NAD + 3-Phosphoglycerate ⇌ NADH + H+ + 3-Phosphonooxypyruvate  (cytosol)
   Genes: 1293592_._5_._peg_._575

3. L-threonine ammonia-lyase (2-oxobutanoate-forming), EC 4.3.1.19
   L-Threonine → NH3 + 2-Oxobutyrate  (cytosol)
   Genes: 1293592_._5_._peg_._1542

4. rxn12191, EC 1.1.1.-, 1.1.1.1
   NADP + Choline ⇌ NADPH + H+ + Betaine aldehyde  (cytosol)
   Genes: 1293592_._5_._peg_._1703 or 1293592_._5_._peg_._185 or 1293592_._5_._peg_._744

5. choline dehydrogenase, EC 1.1.1.1
   NAD + Choline ⇌ NADH + H+ + Betaine aldehyde  (cytosol)
   Genes: 1293592_._5_._peg_._1703 or 1293592_._5_._peg_._185 or 1293592_._5_._peg_._744

6. S-Adenosyl-L-methionine:glycine N-methyltransferase, EC 2.1.1.156, 2.1.1.162, 2.1.1.20
   S-Adenosyl-homocysteine + H+ + Sarcosine → S-Adenosyl-L-methionine + Glycine  (cytosol)

7. 5,10-Methylenetetrahydrofolate:glycine hydroxymethyltransferase, EC 2.1.2.1
   H2O + Glycine + 5-10-Methylenetetrahydrofolate ⇌ L-Serine + Tetrahydrofolate  (cytosol)
   Genes: 1293592_._5_._peg_._957

8. L-serine ammonia-lyase, EC 4.2.1.13, 4.3.1.17, 4.3.1.19
   L-Serine → NH3 + Pyruvate  (cytosol)
   Genes: 1293592_._5_._peg_._1300 and 1293592_._5_._peg_._1301

9. S-aminomethyldihydrolipoylprotein:(6S)-tetrahydrofolate aminomethyltransferase (ammonia-forming), EC 2.1.2.10
   Tetrahydrofolate + S-Aminomethyldihydrolipoylprotein → NH3 + 5-10-Methylenetetrahydrofolate + Dihydrolipolprotein  (cytosol)
   Genes: 1293592_._5_._peg_._619

10. Trimethylaminoacetate:L-homosysteine S-methyltransferase, EC 2.1.1.5
   Homocysteine + BET → L-Methionine + Dimethylglycine  (cytosol)